Fatty acid oxidation in Comamonas testosteroni KF 1
Subsystem of AGORA2 Comamonas testosteroni KF 1, a genome-scale metabolic model of Comamonas testosteroni KF 1, version 2.01. It holds 9 reactions and 25 genes.

reaction | equation | compartment | EC | gene rule | PMID
ACACT2r: acetyl-CoA C-acyltransferase (butanoyl-CoA) (r) | Acetyl-CoA + Butanoyl-CoA ⇌ 3-Oxohexanoyl-CoA + Coenzyme A | cytosol | 2.3.1.16 | (CTESDRAFT_RS18515 or CTESDRAFT_RS15015 or CTESDRAFT_RS13715 or CTESDRAFT_RS25395 or CTESDRAFT_RS18385 or CTESDRAFT_RS22990 or CTESDRAFT_RS08260 or CTESDRAFT_RS11220 or CTESDRAFT_RS01935 or CTESDRAFT_RS05665 or CTESDRAFT_RS04180 or CTESDRAFT_RS18480) or (CTESDRAFT_RS09400 or CTESDRAFT_RS18385 or CTESDRAFT_RS27485 or CTESDRAFT_RS18515 or CTESDRAFT_RS18480 or CTESDRAFT_RS04180 or CTESDRAFT_RS27375 or CTESDRAFT_RS18140 or CTESDRAFT_RS15590 or CTESDRAFT_RS27325 or CTESDRAFT_RS25395 or CTESDRAFT_RS13715 or CTESDRAFT_RS15015 or CTESDRAFT_RS21885 or CTESDRAFT_RS01935 or CTESDRAFT_RS24455 or CTESDRAFT_RS11220 or CTESDRAFT_RS08260) | -
ACACT3r: acetyl-CoA C-acyltransferase (hexanoyl-CoA) (r) | Acetyl-CoA + Hexanoyl-CoA (n-C6:0CoA) ⇌ 3-Oxooctanoyl-CoA + Coenzyme A | cytosol | 2.3.1.16 | CTESDRAFT_RS05665 or CTESDRAFT_RS04180 or CTESDRAFT_RS18480 or CTESDRAFT_RS01935 or CTESDRAFT_RS08260 or CTESDRAFT_RS11220 or CTESDRAFT_RS22990 or CTESDRAFT_RS25395 or CTESDRAFT_RS18385 or CTESDRAFT_RS13715 or CTESDRAFT_RS15015 or CTESDRAFT_RS18515 | -
ACACT4r: acetyl-CoA C-acyltransferase (octanoyl-CoA) (r) | Acetyl-CoA + Octanoyl-CoA (n-C8:0CoA) ⇌ 3-Oxodecanoyl-CoA + Coenzyme A | cytosol | 2.3.1.16 | CTESDRAFT_RS01935 or CTESDRAFT_RS04180 or CTESDRAFT_RS05665 or CTESDRAFT_RS18480 or CTESDRAFT_RS22990 or CTESDRAFT_RS11220 or CTESDRAFT_RS08260 or CTESDRAFT_RS25395 or CTESDRAFT_RS18385 or CTESDRAFT_RS18515 or CTESDRAFT_RS15015 or CTESDRAFT_RS13715 | -
ACACT5r: acetyl-CoA C-acyltransferase (decanoyl-CoA) (r) | Acetyl-CoA + Decanoyl-CoA (n-C10:0CoA) ⇌ 3-Oxododecanoyl-CoA + Coenzyme A | cytosol | 2.3.1.16 | CTESDRAFT_RS05665 or CTESDRAFT_RS04180 or CTESDRAFT_RS18480 or CTESDRAFT_RS01935 or CTESDRAFT_RS08260 or CTESDRAFT_RS11220 or CTESDRAFT_RS22990 or CTESDRAFT_RS25395 or CTESDRAFT_RS18385 or CTESDRAFT_RS15015 or CTESDRAFT_RS13715 or CTESDRAFT_RS18515 | -
ACACT6r: acetyl-CoA C-acyltransferase (dodecanoyl-CoA) (r) | Acetyl-CoA + Dodecanoyl-CoA (n-C12:0CoA) ⇌ 3-Oxotetradecanoyl-CoA + Coenzyme A | cytosol | 2.3.1.16 | CTESDRAFT_RS18515 or CTESDRAFT_RS15015 or CTESDRAFT_RS13715 or CTESDRAFT_RS25395 or CTESDRAFT_RS18385 or CTESDRAFT_RS22990 or CTESDRAFT_RS08260 or CTESDRAFT_RS11220 or CTESDRAFT_RS01935 or CTESDRAFT_RS04180 or CTESDRAFT_RS05665 or CTESDRAFT_RS18480 | -
ACACT7r: acetyl-CoA C-acyltransferase (tetradecanoyl-CoA) (r) | Acetyl-CoA + Tetradecanoyl-CoA (n-C14:0CoA) ⇌ 3-oxopalmitoyl-CoA(4-) + Coenzyme A | cytosol | 2.3.1.16 | CTESDRAFT_RS18515 or CTESDRAFT_RS15015 or CTESDRAFT_RS13715 or CTESDRAFT_RS18385 or CTESDRAFT_RS25395 or CTESDRAFT_RS22990 or CTESDRAFT_RS11220 or CTESDRAFT_RS08260 or CTESDRAFT_RS01935 or CTESDRAFT_RS18480 or CTESDRAFT_RS04180 or CTESDRAFT_RS05665 | -
ACCOAC: Acetyl Coenzyme A Carboxylase | Acetyl-CoA + ATP + Bicarbonate → ADP + proton + Malonyl-CoA + hydrogenphosphate | cytosol | 6.4.1.2 | CTESDRAFT_RS00945 | -
MCOATA: Malonyl Coenzyme A-Acp Transacylase | acyl carrier protein + Malonyl-CoA ⇌ Coenzyme A + Malonyl-[acyl-carrier protein] | cytosol | 2.3.1.85 | CTESDRAFT_RS20130 | -
ACOATA: Acetyl Coenzyme A Acp Transacylase | acyl carrier protein + Acetyl-CoA ⇌ Acetyl-ACP + Coenzyme A | cytosol | 2.3.1.38 | (CTESDRAFT_RS09945 or CTESDRAFT_RS20115) and CTESDRAFT_RS20135 | -

Genes: CTESDRAFT_RS18515, CTESDRAFT_RS15015, CTESDRAFT_RS13715, CTESDRAFT_RS25395, CTESDRAFT_RS18385, CTESDRAFT_RS22990, CTESDRAFT_RS08260, CTESDRAFT_RS11220, CTESDRAFT_RS01935, CTESDRAFT_RS05665, CTESDRAFT_RS04180, CTESDRAFT_RS18480, CTESDRAFT_RS09400, CTESDRAFT_RS27485, CTESDRAFT_RS27375, CTESDRAFT_RS18140, CTESDRAFT_RS15590, CTESDRAFT_RS27325, CTESDRAFT_RS21885, CTESDRAFT_RS24455, CTESDRAFT_RS00945, CTESDRAFT_RS09945, CTESDRAFT_RS20115, CTESDRAFT_RS20135, CTESDRAFT_RS20130